One subsystem of Lactobacillus casei strain DPC6800 (Tjmoutinho/Lactobacillus), a genome-scale metabolic model of Lacticaseibacillus casei: 11 reactions and 10 genes.
The model file names no subsystems; reactions are grouped by the subsystem or pathway that their identifiers have in BiGG, VMH, KEGG or MetaCyc, so a group may be only a fragment of its pathway.

1. ATP:L-glutamate 5-phosphotransferase, EC 2.7.2.11
   ATP + L-Glutamate <-> ADP + L-Glutamyl 5-phosphate  (cytosol)
   Genes: 1582__SBML_DOT/SBML_DOT__peg_._2923

2. L-glutamate-5-semialdehyde:NADP+ 5-oxidoreductase (phosphorylating), EC 1.2.1.41
   NADPH + H+ + L-Glutamyl 5-phosphate -> NADP + Phosphate + L-Glutamate5-semialdehyde  (cytosol)
   Genes: 1582__SBML_DOT/SBML_DOT__peg_._2922

3. L-glutamate 5-semialdehyde dehydratase (spontaneous)
   L-Glutamate5-semialdehyde -> H2O + H+ + 1-Pyrroline-5-carboxylate  (cytosol)

4. L-Proline:NADP+ 5-oxidoreductase, EC 1.5.1.2
   NADP + L-Proline <-> NADPH + 2 H+ + 1-Pyrroline-5-carboxylate  (cytosol)
   Genes: 1582__SBML_DOT/SBML_DOT__peg_._2888

5. L-Proline:NAD+ 5-oxidoreductase, EC 1.5.1.2
   NAD + L-Proline <-> NADH + 2 H+ + 1-Pyrroline-5-carboxylate  (cytosol)
   Genes: 1582__SBML_DOT/SBML_DOT__peg_._2888

6. gamma-glutamyl-gamma aminobutyric acid dehydrogenase, EC 1.2.1.-
   H2O + NADP + gamma-glutamyl-gamma-butyraldehyde -> NADPH + 2 H+ + gamma-Glutamyl-GABA  (cytosol)
   Genes: 1582__SBML_DOT/SBML_DOT__peg_._2116

7. 4-aminobutanal:NAD+ 1-oxidoreductase, EC 1.2.1.-, 1.2.1.19, 1.2.1.3
   H2O + NAD + 4-Aminobutanal -> NADH + 2 H+ + GABA  (cytosol)
   Genes: 1582__SBML_DOT/SBML_DOT__peg_._2116 or 1582__SBML_DOT/SBML_DOT__peg_._1132

8. L-Arginine:4-aminobutanoate amidinotransferase, EC 2.1.4.1
   L-Arginine + GABA <-> Ornithine + 4-Guanidinobutanoate  (cytosol)
   Genes: 1582__SBML_DOT/SBML_DOT__peg_._463

9. L-ornithine carboxy-lyase (putrescine-forming), EC 4.1.1.17
   Ornithine + H+ -> CO2 + Putrescine  (cytosol)
   Genes: 1582__SBML_DOT/SBML_DOT__peg_._2729 or (1582__SBML_DOT/SBML_DOT__peg_._2119 or 1582__SBML_DOT/SBML_DOT__peg_._2120)

10. L-ornithine ammonia-lyase (cyclizing; L-proline-forming), EC 4.3.1.12
   Ornithine <-> NH3 + L-Proline  (cytosol)
   Genes: 1582__SBML_DOT/SBML_DOT__peg_._222

11. rxn05126, EC 1.2.1.-
   H2O + NAD + gamma-glutamyl-gamma-butyraldehyde -> NADH + 2 H+ + gamma-Glutamyl-GABA  (cytosol)
   Genes: 1582__SBML_DOT/SBML_DOT__peg_._2116

Subsystem: Arginine and proline metabolism